Exchange/demand reaction in Cutibacterium acnes HL005PA4
Subsystem of AGORA2 Cutibacterium acnes HL005PA4, a genome-scale metabolic model of Cutibacterium acnes HL005PA4, version 2.01. It holds 473 reactions and 111 genes.

1. Demand for ATP, Cytosolic
   ATP + H2O → ADP + H+ + phosphate  (cytosol)

2. DNA replication
   → DNA replication  (cytosol)
   Genes: (WP_032500081.1 or HMPREF9597_RS04585) and unknown gene and HMPREF9597_RS08880 and unknown gene and HMPREF9597_RS05540 and (HMPREF9597_RS10745 or WP_002516468.1 or HMPREF9597_RS02225 or WP_002517034.1) and unknown genes and HMPREF9597_RS07875 and (WP_002515815.1 or HMPREF9597_RS08830) and HMPREF9597_RS0111180 and unknown genes and HMPREF9597_RS05015 and HMPREF9597_RS08885 and unknown genes and (WP_002524667.1 or HMPREF9597_RS07715) and HMPREF9597_RS05755 and HMPREF9597_RS02160 and HMPREF9597_RS00430 and HMPREF9597_RS05000 and HMPREF9597_RS08835

3. Protein biosynthesis
   → Protein biosynthesis  (cytosol)
   Genes: HMPREF9597_RS00855 and HMPREF9597_RS00745 and HMPREF9597_RS00885 and HMPREF9597_RS04030 and HMPREF9597_RS08890 and HMPREF9597_RS00915 and unknown gene and HMPREF9597_RS10805 and HMPREF9597_RS00760 and HMPREF9597_RS01020 and HMPREF9597_RS00755 and HMPREF9597_RS00875 and HMPREF9597_RS00650 and HMPREF9597_RS02030 and HMPREF9597_RS10755 and (HMPREF9597_RS0111090 or HMPREF9597_RS00770) and HMPREF9597_RS01235 and HMPREF9597_RS05415 and HMPREF9597_RS00865 and HMPREF9597_RS00895 and HMPREF9597_RS07095 and (HMPREF9597_RS10035 or HMPREF9597_RS06055) and HMPREF9597_RS00880 and HMPREF9597_RS00840 and unknown gene and HMPREF9597_RS00890 and HMPREF9597_RS01585 and HMPREF9597_RS01230 and (HMPREF9597_RS00845 or HMPREF9597_RS10050) and HMPREF9597_RS00870 and HMPREF9597_RS04290 and (HMPREF9597_RS01450 or HMPREF9597_RS10055) and HMPREF9597_RS00980 and HMPREF9597_RS00645 and (HMPREF9597_RS01070 or HMPREF9597_RS10045) and HMPREF9597_RS00835 and HMPREF9597_RS00905 and HMPREF9597_RS01240 and HMPREF9597_RS05625 and HMPREF9597_RS00765 and HMPREF9597_RS0111530 and HMPREF9597_RS07970 and HMPREF9597_RS00910 and (WP_002518698.1 or HMPREF9597_RS07640) and HMPREF9597_RS09875 and HMPREF9597_RS00825 and HMPREF9597_RS00900 and HMPREF9597_RS01390 and HMPREF9597_RS04025 and HMPREF9597_RS01225 and HMPREF9597_RS01810 and unknown gene and HMPREF9597_RS00815 and unknown gene and HMPREF9597_RS00860 and HMPREF9597_RS02420 and HMPREF9597_RS00830 and HMPREF9597_RS00935 and HMPREF9597_RS04315 and HMPREF9597_RS05185 and HMPREF9597_RS10750 and HMPREF9597_RS10740 and HMPREF9597_RS0111300 and HMPREF9597_RS01025 and HMPREF9597_RS01350 and (HMPREF9597_RS0111285 or WP_002517988.1) and HMPREF9597_RS07830 and HMPREF9597_RS05655 and HMPREF9597_RS00850 and unknown gene and (HMPREF9597_RS01555 or HMPREF9597_RS10040) and HMPREF9597_RS05410 and HMPREF9597_RS00985 and HMPREF9597_RS00820 and HMPREF9597_RS05670 and HMPREF9597_RS01015 and HMPREF9597_RS00300

4. RNA transcription
   → RNA transcription  (cytosol)
   Genes: HMPREF9597_RS04950 and unknown gene and (HMPREF9597_RS01445 or WP_002520215.1) and HMPREF9597_RS01680 and unknown gene and HMPREF9597_RS00750 and HMPREF9597_RS11915 and HMPREF9597_RS01010 and unknown gene and HMPREF9597_RS09130 and HMPREF9597_RS01375 and HMPREF9597_RS01005 and unknown gene

Boundary reactions, cytosol, leaves the system: 4-Hydroxy-benzyl alcohol; 5-deoxyribose; 5-Methylthio-D-ribose; S-Adenosyl-4-methylthio-2-oxobutanoate; Hydroquinone; Sodium; Biotin; 5-Deoxyadenosine; L-homocysteine; teichuronic acid (GlcA + GalNac, 45 repeating unit); [ThiS protein].

Boundary reactions, cytosol, both ways: 4,5-dihydroxy-2,3-pentanedione; Produced biomass; Peptidoglycan polymer (n-1 subunits); Sulfur; Thiocarboxy-[ThiS protein].

Boundary reactions, extracellular space, both ways: 1-hydroxy S-ibuprofen; 1-hydroxy S-ibuprofen-glucuronide; 1-OH-midazolam-glucuronide; 1-OH-midazolam; 2-Demethylmenaquinone 8; 2-hydroxy-atorvastatin-acid / ortho-hydroxy-atorvastatin acid; 2-hydroxy-atorvastatin-acyl-glucuronide; 2-hydroxy-atorvastatin-lactone / ortho-hydroxy-atorvastatin lactone; 2-hydroxy-atorvastatin-lactone-glucuronide; 2-hydroxy-S-ibuprofen; 2-hydroxy S-ibuprofen-glucuronide; 2-Hydroxycarbamazepine; 2-Hydroxy Carbamazepine Glucuronide; 2-Hydroxymetronidazole; 2-Hydroxymetronidazole Glucuronide; 3-hydroxy S-ibuprofen; 3-hydroxy S-ibuprofen-glucuronide; 3-methoxy-acetaminophen; 3-Hydroxycarbamazepine; 3-Hydroxy Carbamazepine Glucuronide; 3-Hydroxydesloratadine; 3-Hydroxydesloratadine Glucuronide; 3-Hydroxy N-Desethylamiodarone (3-Hydroxy_MDEA) (M8); 3-Hydroxy N-Desethylamiodarone Glucuronide (3-Hydroxy_MDEA_Glc) (M15); 3-Hydroxymorphinan; 3-Hydroxymorphinan O-Glucuronide; 4-Amino-5-hydroxymethyl-2-methylpyrimidine; 4-Dehydroxytempol; 4-Dehydroxytempol 1-O-Glucuronide; 4-OH-midazolam-glucuronide; 4-Hydroxydiclofenac; 4-Hydroxydiclofenac Glucuronide; 4-Hydroxybenzyl Ketoprofen; 4-Hydroxybenzyl Ketoprofen Glucuronide; 4-Hydroxy Levamisole (M1); 4-Hydroxy Levamisole Glucuronide; 4-Hydroxymethamphetamine; 4-Hydroxymethamphetamine Glucuronide; 4-Hydroxypropanolol; 4-Hydroxypropranolol Glucuronide; 4-Hydroxytriazolam; 4-Hydroxy Triazolam Glucuronide; 4-Hydroxyvoriconazole; 4-Hydroxyvoriconazole Glucuronide; 4-OH-midazolam; 5-Hydroxy-Sulfapyridine; 5-Hydroxy-Sulfapyridine-O-Glucuronide; 5-hydroxy-fluvastatin; 5-hydroxy-fluvastatin-glucuronide; 6-beta-OH-gliclazide; 6-beta-OH-gliclazide-glucuronide; 6-hydroxy-fluvastatin; 6-hydroxy-fluvastatin-glucuronide; 7-beta-OH-gliclazide; 7-beta-OH-gliclazide-glucuronide; 7-hydroxy-Efavirenz; 7-hydroxy-Efavirenz Glucuronide; 8,14-Dihydroxyefavirenz; 8,14-Dihydroxyefavirenz Glucuronide; 8-hydroxy-Efavirenz; 8-hydroxy-Efavirenz Glucuronide; N-Hydroxylated Phenacetin; N-Hydroxylated Phenacetin Glucuronide; R-6-Hydroxywarfarin; R-6-Hydroxywarfarin Glucuronate; R-7-Hydroxywarfarin; R-7-Hydroxy Warfarin Glucuronate; R-8-Hydroxywarfarin; R-8-Hydroxywarfarin Glucuronate; S-4-Hydroxywarfarin; S-4-Hydroxywarfarin Glucuronate; S-6-Hydroxywarfarin; S-6-Hydroxywarfarin Glucuronate; Acetate; Acetyl 4-Aminobenzoylglycine; Acetyl 4-Aminobenzoylglycine Glucuronide; N-acetyl-D-glucosamine; acetaminophen/ paracetamol; Acetaminophen Glucuronide; Acetaminophen glucuronide; (R)-Acetoin; Adenine; Adenosylcobalamin; D-alanine; L-alanine; L-alanyl-L-aspartate; L-alanyl-L-glutamine; L-alanyl-L-glutamate; L-alanylglycine; L-alanyl-L-histidine; L-alanyl-L-leucine; L-alanyl-L-threonine; Allantoin; 4-Hydroxyalprazolam; 4-Hydroxyalprazolam Glucuronide; Alpha-Hydroxyalprazolam; Alpha-Hydroxyalprazolam Glucuronide; Desmethylalfentanil (AM14); Desmethylalfentanil Glucuronide (AM14 Glucuronide); AM1c (cyclosporine); AM1c-glucuronide (cyclosporine); N-(4-Hydroxyphenyl)Propanamide (AM5); N-(4-Hydroxyphenyl)Propanamide Glucuronide (AM5 Glucuronide); Desmethylnoralfentanil (AM6); Desmethylnoralfentanil Glucuronide (AM6 Glucuronide); Amiodarone; Carboxylamiodarone (M12); Carboxylamiodarone Glucuronide (M19); Amiodarone Glucuronide (M16); 4-Aminobenzoylglycine; 4-Aminobenzoylglycine Glucuronide; Oxidation Product Of M3 M6; Amantadine M6 Glucuronide; D-Arabinose; Arbutin; L-arginine; L-asparagine; atorvastatin-acid; atorvastatin-acyl-glucuronide / G2; atorvastatin-ether-glucuronide -G1; atorvastatin-lactone; atorvastatin-lactone-ether-glucuronide / G3; (Bis-(P-Hydroxyphenyl)-Pyridyl-2-Methane; Bis-(P-Hydroxy-Phenyl)-Pyridyl-2-Methane Glucuronide; BILR 355; BILR M10; BILR M12; BILR M14; BILR M15; BILR M16; BILR M7; Bosentan; Bosentan Glucuronide; Biotin; benzoate; Benzoic Acid Glucuronide; calcium(2+); S-carboxy ibuprofen; S-carboxy ibuprofen glucuronide; Cob(I)alamin; Cob(II)alamin; Carbamazepine; Carbamazepine Glucuronide; Cadmium; CD6168; CD6168 Glucuronide; cellobiose; L-cysteinylglycine; Chloramphenicol; Chloramphenicol 3-Glucuronide.

Boundary reactions, extracellular space, both ways: Citrate; Chloride; Celecoxib; Carboxycelecoxib; Carboxycelecoxib Glucuronide; Celecoxib Glucuronide; Clopidogrel Carboxylic Acid; Clopidogrel Acyl-Beta-D-Glucuronide; Carbon dioxide; Co2+; cerivastatin-M1; cerivastatin-M23; cytosine; Cu2+; cerivastatin-M1-glucuronide; cerivastatin-M23-glucuronide; L-cysteine; Deaminated Amiodarone (M5); Deaminated Amiodarone Glucuronide (M14); Diclofenac; Diclofenac Acyl Glucuronide; Di-N-Desethylamiodarone (DDEA); Di-N-Desethylamiodarone Glucuronide Conjugate (DDEA_Glc); Desmethylastemizole; Desmethylastemozole Glucuronide; Gemcitabine; 2,2-Difluorodeoxyuridine; Digoxin; Digoxin 16-Glucuronide; Deleobuvir; Deleobuvir Glucuronide; Dimethyl sulfide; Dimethyl sulfoxide; 5-O-Desmethyl Donepezil; 6-O-Desmethyldonepezil; Donepezil Metabolite M11; Donepezil Metabolite M12; Donepezil Metabolite M13; Donepezil Metabolite M14; Donepezil Metabolite M9; Etravarine Dihydroxylated (M4, M5, M6); Etravarine Dihydroxylated Glucuronide; Dihydroxyvoriconazole; Dihydroxyvoriconazole Glucuronide; 2-deoxy-D-ribose; Dextrorphan; Dextrorphan O-Glucuronide; Efavirenz; Efavirenz Glucuronide; Eltrombopag; Eltrombopag Glucuronide (M2); Eltrombopag M3 (Glucuronide Conjugate); Eltrombopag M4 (Glucuronide Conjugate); Estradiol c; 17beta-estradiol 3-glucosiduronic acid; Estriol c; 16-Glucuronide-estriol; Estrone cytosol; estrone 3-glucosiduronic acid; Ezetimibe; Ezetimibe Glucuronide; Fe2+; Fe3+; Formate; D-Fructose; fluvastatin; fluvstatin-glucuronide; des-isopropyl-dihydro-fluvastatin-tetranor; des-isopropyl-dihydro-fluvastatin-tetranor-glucuronide; D-Galactose; galactitol; D-Glucosamine; glycolaldehyde; glucuronide-conjugate of 3-methoxy-acetaminophen; D-glucose; D-glucuronate; Galantamine; Galantamine Glucuronide; Glycine; Glycyl-L-asparagine; Glycyl-L-aspartate; glycine betaine; Glycerol; Glycerol 3-phosphate; Gly-Cys; Glycyl-L-glutamine; Glycyl-L-glutamate; Glycylleucine; Glycyl-L-methionine; Glycylphenylalanine; Glycylproline; Glycyl-L-tyrosine; Gemfibrozil; Gemfibrozil 1-O-Beta-Glucuronide; Gemfibrozil M1 (4-Ring Hydroxylated Metabolite); Gemfibrozil M2 (Benzyl Alcohol Metabolite); Gemfibrozil M3 (Benzoic Acid Metabolite); M3 Glucuronide; M2 Glucuronide; M1 Glucuronide; glucuronide-thiomethyl-acetaminophen conjugate; proton; Water; Hydrogen sulfide; Hg2+; Hesperetin; Hesperetin 3,7-Diglucuronide; Hesperetin 3-O-Glucuronide (Aglycone Of Hesperidin); Hesperetin 3-O-Sulfate; Hesperetin 3-O-Glucuronide 7-Sulfate; Hesperetin 7-O-Glucuronide (Aglycone Of Hesperidin); Hesperetin 7-O-Sulfate; Hesperetin 7-O-Glucuronide 3-Sulfate; Hypoxanthine; ibuprofen-S; ibuprofen acyl glucuronide; L-isoleucine; Indomethacin; Indomethacin Glucuronide; Indole; myo-inositol; Indinavir; Indanyl Glucuronide M1; Isosorbide 5-Mononitrate; Isosorbide 5-Mononitrate 2-Beta-D-Glucuronide; potassium; Ketoprofen (2-(3-Benzoylphenyl)Propionic Acid); Ketoprofen Glucuronide; D-lactate; L-lactate; Lactulose; L-leucine; Losartan-E3174/ losartan-M6; Losartan; Losartan-N1-glucuronide; Losartan-M4 (glucuronide derivative); Losartan-N2-glucuronide / Losartan-M7; L-lysine; Maltose; Maltohexaose; maltotriose; D-Mannose; Midazolam; Midazolam Glucuronide; Midazolam-Glucuronide; D-Methionine; L-methionine; L-methionyl-L-alanine; L-methionine-R-sulfoxide; L-Methionine Sulfoxide.

Boundary reactions, extracellular space, both ways: magnesium; Misonidazole; Misonidazole Glucuronide; Mn2+; D-Mannitol; Menaquinone 8; Morphine; Morphine 3-Glucuronide; Morphine 6-Glucuronide; Metronidazole; Metronidazole Beta-D-Glucuronide; Nitrous oxide; Sodium; Nicotinate; Nicotinamide; Ammonium; NMN; Nitric oxide; Nitrite; Nitrate; Nisoldipine (M5); Nisoldipine (M5) Glucuronide; Norverapamil; Norverapamil Glucuronide; O2; O-Desmethylepigalantamine; O-Desmethylepigalantamine Glucuronide; O-Desmethylgalantamine; O-Desmethylgalantamine Glucuronide; Etravarine Monohydroxylated (M1, M2, M3); Etravarine Monohydroxylated Glucuronide (M7); P-Hydroxyphenobarbital; Phenobarbital O-Glucuronide; Ornithine; oxalate(2-); Lead; L-phenylalanine; Protoheme; p-hydroxyphenylpropionic acid; 3-(3-Hydroxyphenyl)Propionate Glucuronide; Phenacetin Glucuronide; hydrogenphosphate; Pimelate; (R)-Pantothenate; Propionate; Diphosphate; L-proline; Probenecid; Probenecid Acyl Beta-D-Glucuronide; Prontosil; Prontosil Glucuronide; Propranolol; Propranolol Glucuronide; Paroxetine Mi; Paroxetine Mii; Paroxetine Mii Glucuronide; Paroxetine Mi Glucuronide; pitavastatin; pitavastatin-glucuronide; pravastatin; pravastatin glucuronide; Pyridoxine; R406; Lactam N-Glucuronide Of R406; R529; Glucuronide R529; Regorafenib; regorafenib-N-ß-glucuronide; Repaglinide; Repaglinide Acyl-Beta-D-Glucuronide; D-ribose; Riboflavin; SKF 104557 (N-Despropyl Ropinirole); SKF 104557 Carbamyl Glucuronide; SKF 96990; SKF 96990 Glucuronide; Hydroxy Ropinirole; SKF 89124 Glucuronide; rosuvastatin; rosuvastatin-glucuronide; Salicin; Sb-611855 (Intermediate Of M3); Sb_Y (Intermediate Of M4); D-glucitol; SCH 488128; SCH 57871; SCH 57871 Glucuronide; D-serine; L-serine; Nw 1689 (N-Dealkylated Safinamide); Nw 1689 Acyl Glucuronide; Sulfathiazole; Sulfathiazole Glucuronide; simvastatin-acyl-glucuronide; 2-Sulfamoylacetylphenol; 2-Sulfamoylacetylphenol Glucuronide; simvastatin dihydroxy acid form; SN-38; SN38 glucuronide; sulfate; Spermidine; Sulfinpyrazone; Sulfinpyrazone Glucuronide; Sulfinpyrazone Sulfone; Sulfinpyrazone Sulfone Glucuronide; Sitagliptin; Sitagliptin M3 (Ether Glucuronide Conjugate Of A Hydroxylated Derivative); Sitagliptin M4 (N-Carbomyl Glucuronide Conjugate); Succinate; Sucrose; N-(2-Methyl-3-Chlorophenyl)-Anthranilic Acid; Troglitazone; Troglitazone Glucuronide; Thiamin; thiomethyl-sulphoxide-conjugate-acetaminophen; Tolfenamic Acid; Tolfenamic Acid 1A; Tolfenamic Acid 1B; Tolfenamic Acid 1X; Tolfenamic Acid 2; Tolfenamic Acid 2A; Tolfenamic Acid 3; Tolfenamic Acid 4; N-(2-Hydroxymethyl-3-Chlorophenyl)-Anthranilic Acid; N-(2-Hydroxymethyl-3-Chloro-4-Hydroxyphenyl)-Anthranilic Acid; N-(2-Formyl-3-Chlorophenyl) Anthranilic Acid; N-(2-Methyl-3- Chloro-4-Hydroxyphenyl)-Anthranilic Acid; Tolfenamic Acid M4A; N-(2-Methyl-3-Chloro-5-Hydroxyphenyl)-Anthranilic Acid; Tolfenamic Acid M5A; Tolfenamic Acid M5B; N-(2-Carboxy-3-Chlorophenyl)-Anthranilic Acid; N-(2-Methyl-3-Chloro-4-Metoxyphenyl)-Anthranilic Acid; Telmisartan; Telmisartan Glucuronide; thiomethyl-conjugate-acetaminophen; Tolcapone; Tolcapone N-Acetyl Amino Metabolite; Tolcapone N-Acetyl Amino Glucuronide; Tolcapone Amine Derivative; Tolcapone Amine Glucuronide; Tolcapone 3-Beta-D-Glucuronide; Tempol 1-O-Glucuronide And 4-O-Glucoside; Tempol 4-O-Glucoside; Tempol 4-O-Glucuronide; Tempol Hydroxylamine; Trehalose; L-tryptophan; thiomethyl-sulphoxide-acetaminophen-glucuronide; L-tyrosine.

Boundary reactions, extracellular space, both ways: uracil; L-valine; Zinc.